One subsystem of Lactobacillus gasseri strain AL3 (Tjmoutinho/Lactobacillus), a genome-scale metabolic model of Lactobacillus gasseri: 6 reactions and 1 gene.
The model file names no subsystems; reactions are grouped by the subsystem or pathway that their identifiers have in BiGG, VMH, KEGG or MetaCyc, so a group may be only a fragment of its pathway.

- Acetyl-CoA + Hexanoyl-CoA <-> CoA + 3-Oxooctanoyl-CoA in the cytosol. Hexanoyl-CoA:acetyl-CoA C-acyltransferase (EC 2.3.1.16), encoded by 1596__SBML_DOT3SBML_DOT__peg_._173.
- Acetyl-CoA + Octanoyl-CoA <-> CoA + 3-Oxodecanoyl-CoA in the cytosol. Octanoyl-CoA:acetyl-CoA C-acyltransferase (EC 2.3.1.16), encoded by 1596__SBML_DOT3SBML_DOT__peg_._173.
- Acetyl-CoA + Myristoyl-CoA <-> CoA + 3-Oxopalmitoyl-CoA in the cytosol. myristoyl-CoA:acetylCoA C-myristoyltransferase (EC 2.3.1.155, 2.3.1.16), encoded by 1596__SBML_DOT3SBML_DOT__peg_._173.
- Acetyl-CoA + Decanoyl-CoA <-> CoA + 3-Oxododecanoyl-CoA in the cytosol. Decanoyl-CoA:acetyl-CoA C-acyltransferase (EC 2.3.1.16), encoded by 1596__SBML_DOT3SBML_DOT__peg_._173.
- Acetyl-CoA + Butyryl-CoA <-> CoA + 3-Oxohexanoyl-CoA in the cytosol. butanoyl-CoA:acetyl-CoA C-butanoyltransferase (EC 2.3.1.16, 2.3.1.9), encoded by 1596__SBML_DOT3SBML_DOT__peg_._173 or 1596__SBML_DOT3SBML_DOT__peg_._173.
- Acetyl-CoA + Lauroyl-CoA <-> CoA + 3-Oxotetradecanoyl-CoA in the cytosol. Lauroyl-CoA:acetyl-CoA C-acyltransferase (EC 2.3.1.16), encoded by 1596__SBML_DOT3SBML_DOT__peg_._173.

Subsystem: Fatty acid elongation